L-homocysteine biosynthesis in an organism or community that the file does not name
Subsystem of GCA_900537995.1 (dienerlab/2026_strain_course), a genome-scale metabolic model of an organism or community that the file does not name. It holds 4 reactions and 6 genes.

- Acetyl-CoA + L-Homoserine → CoA + O-Acetyl-L-homoserine in the cytosol. Acetyl-CoA:L-homoserine O-acetyltransferase (EC 2.3.1.31), encoded by LR027880_1_1691.
- MTTL + O-Acetyl-L-homoserine → H+ + L-Methionine + Acetate in the cytosol. O-acetyl-L-homoserine:methanethiol 3-amino-3-carboxypropyltransferase (EC 2.5.1.49), encoded by LR027880_1_2646 or LR027880_1_299 or LR027880_1_3465 or LR027880_1_359.
- O-Acetyl-L-homoserine + H2S → Acetate + Homocysteine in the cytosol. O-acetyl-L-homoserine:hydrogen sulfide S-(3-amino-3-carboxypropyl)transferase (EC 2.5.1.49), encoded by LR027880_1_2646 or LR027880_1_299 or LR027880_1_3465 or LR027880_1_359.
- O-Acetyl-L-serine + H2S2O3 + trdrd → H+ + Acetate + L-Cysteine + Sulfite + trdox in the cytosol. O3-acetyl-L-serine:thiosulfate 2-amino-2-carboxyethyltransferase (reducing, L-cysteine-forming) (EC 2.5.1.49), encoded by LR027880_1_2646 or LR027880_1_299 or LR027880_1_3465 or LR027880_1_359 or LR027880_1_360.